Purine catabolism in Escherichia coli 95 0943
Subsystem of AGORA2 Escherichia coli 95 0943, a genome-scale metabolic model of Escherichia coli 95 0943, version 2.01. It holds 17 reactions and 25 genes.

reaction | equation | compartment | EC | gene rule | PMID
5aizc decarboxylase | 5-amino-1-(5-phospho-D-ribosyl)imidazole-4-carboxylate + H+ -> 5-amino-1-(5-phospho-D-ribosyl)imidazole + CO2 | cytosol | 4.1.1.21 | (EC950943_RS21400 and EC950943_RS21395) or EC950943_RS21400 or EC950943_RS21395 | -
5-Hydroxyisourate amidohydrolase | 5-Hydroxyisourate + H2O <-> 5-Hydroxy-2-oxo-4-ureido-2,5-dihydro-1H-imidazole-5-carboxylate + H+ | cytosol | - | EC950943_RS17650 or WP_000126564.1 | -
Adenosine Deaminase | Adenosine + H2O + H+ -> Inosine + Ammonium | cytosol | 3.5.4.4 | EC950943_RS13935 or WP_000567512.1 | -
Purine-Nucleoside Phosphorylase (Inosine) | Inosine + phosphate <-> Hypoxanthine + alpha-D-Ribose 1-phosphate | cytosol | 2.4.2.1, 2.4.2.15 | EC950943_RS24250 or WP_000224877.1 | -
Purine-Nucleoside Phosphorylase (Deoxyinosine) | Deoxyinosine + phosphate <-> 2-Deoxy-D-ribose 1-phosphate + Hypoxanthine | cytosol | 2.4.2.1, 2.4.2.4 | EC950943_RS24250 or WP_000224877.1 | -
Purine-Nucleoside Phosphorylase (Deoxyadenosine) | 2-deoxyadenosine + phosphate <-> 2-Deoxy-D-ribose 1-phosphate + Adenine | cytosol | 2.4.2.1 | EC950943_RS24250 or WP_000224877.1 | -
Purine-Nucleoside Phosphorylase (Deoxyguanosine) | Deoxyguanosine + phosphate <-> 2-Deoxy-D-ribose 1-phosphate + Guanine | cytosol | 2.4.2.1, 2.4.2.4 | EC950943_RS24250 or WP_000224877.1 | -
Guanine Deaminase | Guanine + H2O + H+ -> Ammonium + Xanthine | cytosol | 3.5.4.3 | (WP_010917852.1 or EC950943_RS07135) or (EC950943_RS13935 or WP_000567512.1) | -
Xanthine phosphoribosyltransferase, reversible | Diphosphate + Xanthosine 5-phosphate <-> 5-Phospho-alpha-D-ribose 1-diphosphate + Xanthine | cytosol | 2.4.2.22, 2.4.2.8 | EC950943_RS23575 or EC950943_RS22900 or WP_001291990.1 | -
Xanthine:NAD+ Oxidoreductase | H2O + NAD+ + Xanthine -> H+ + NADH + Urate | cytosol | 1.17.1.4 | EC950943_RS22690 or (EC950943_RS07210 and EC950943_RS07205 and EC950943_RS07215) | -
Purine-Nucleoside Phosphorylase (Guanosine) | Guanosine + phosphate <-> Guanine + alpha-D-Ribose 1-phosphate | cytosol | 2.4.2.1, 2.4.2.15 | EC950943_RS24250 or WP_000224877.1 | -
Purine nucleoside:orthophosphate ribosyltransferase | Nebularine + phosphate <-> Purine + alpha-D-Ribose 1-phosphate | cytosol | - | WP_000224877.1 | -
adenosine hydrolase | Adenosine + H2O -> Adenine + D-ribose | cytosol | 3.2.2.8 | EC950943_RS10975 or EC950943_RS24035 | -
allantoinase | Allantoin + H2O -> allantoate + H+ | cytosol | 3.5.2.5 | EC950943_RS31580 or WP_000006883.1 or WP_000263694.1 or EC950943_RS0125170 | -
5-Nucleotidase (IMP) | H2O + IMP -> Inosine + phosphate | cytosol | 3.1.3.5, 3.1.3.99 | EC950943_RS21635 | -
ureidoglycolate dehydrogenase | NAD+ + (-)-Ureidoglycolate -> H+ + NADH + Oxalureate | cytosol | 1.1.1.154 | EC950943_RS21425 or EC950943_RS21425 | -
(S)-urdglyc[c]:nad[c]P+ oxidoreductase | NADP+ + (-)-Ureidoglycolate <-> H+ + NADPH + Oxalureate | cytosol | 1.1.1.154 | EC950943_RS21425 or EC950943_RS21425 | -

Genes: EC950943_RS21400, EC950943_RS21395, EC950943_RS17650, WP_000126564.1, EC950943_RS13935, WP_000567512.1, EC950943_RS10975, EC950943_RS24035, EC950943_RS31580, WP_000006883.1, WP_000263694.1, EC950943_RS0125170, WP_010917852.1, EC950943_RS07135, EC950943_RS21635, WP_000224877.1, EC950943_RS24250, EC950943_RS21425, EC950943_RS23575, EC950943_RS22900, WP_001291990.1, EC950943_RS22690, EC950943_RS07210, EC950943_RS07205, EC950943_RS07215